Phenylpropanoid biosynthesis in Helicobacter pylori Hp P 25c
Subsystem of AGORA2 Helicobacter pylori Hp P 25c, a genome-scale metabolic model of Helicobacter pylori Hp P 25c, version 2.01. It holds 4 reactions and 2 genes.
Reactions are grouped by the subsystem they have in other AGORA2 strains.

reaction | equation | compartment | EC | gene rule | PMID
Coniferyl aldehyde:NADP oxidoreductase | Coniferaldehyde + Water + Nicotinamide adenine dinucleotide phosphate <-> Ferulate + 2 proton + Nicotinamide adenine dinucleotide phosphate - reduced | cytoplasm | - | AYS75_RS01725 or WP_000418334.1 | -
Coniferyl aldehyde:NAD oxidoreductase | Coniferaldehyde + Water + Nicotinamide adenine dinucleotide <-> Ferulate + 2 proton + Nicotinamide adenine dinucleotide - reduced | cytoplasm | - | WP_000418334.1 or AYS75_RS01725 | -
sinapoyl aldehyde:NADP oxidoreductase | Water + Nicotinamide adenine dinucleotide phosphate + Sinapaldehyde <-> 2 proton + Nicotinamide adenine dinucleotide phosphate - reduced + Sinapate | cytoplasm | - | WP_000418334.1 or AYS75_RS01725 | -
sinapoyl aldehyde:NAD oxidoreductase | Water + Nicotinamide adenine dinucleotide + Sinapaldehyde <-> 2 proton + Nicotinamide adenine dinucleotide - reduced + Sinapate | cytoplasm | - | AYS75_RS01725 or WP_000418334.1 | -